# Cardiolipin Biosynthesis CL(i-14:0/i-16:0/a-13:0/i-18:0)[rac] (SMP0570057)

Organism: Bos taurus
Category: Metabolite Pathway / Metabolic
Propagated by homology from SMP0447240

## Description
Cardiolipin (CL) is an important component of the inner mitochondrial membrane where it constitutes about 20% of the total lipid composition. It is essential for the optimal function of numerous enzymes that are involved in mitochondrial energy metabolism (Wikipedia). Cardiolipin biosynthesis occurs mainly in the mitochondria, but there also exists an alternative synthesis route for CDP-diacylglycerol that takes place in the endoplasmic reticulum. This second route may supplement this pathway. All membrane-localized enzymes are coloured dark green in the image. First, dihydroxyacetone phosphate (or glycerone phosphate) from glycolysis is used by the cytosolic enzyme glycerol-3-phosphate dehydrogenase [NAD(+)] to synthesize sn-glycerol 3-phosphate. Second, the mitochondrial outer membrane enzyme glycerol-3-phosphate acyltransferase esterifies an acyl-group to the sn-1 position of sn-glycerol 3-phosphate to form 1-acyl-sn-glycerol 3-phosphate (lysophosphatidic acid or LPA). Third, the enzyme 1-acyl-sn-glycerol-3-phosphate acyltransferase converts LPA into phosphatidic acid (PA or 1,2-diacyl-sn-glycerol 3-phosphate) by esterifying an acyl-group to the sn-2 position of the glycerol backbone. PA is then transferred to the inner mitochondrial membrane to continue cardiolipin synthesis. Fourth, magnesium-dependent phosphatidate cytidylyltransferase catalyzes the conversion of PA into CDP-diacylglycerol. Fifth, CDP-diacylglycerol--glycerol-3-phosphate 3-phosphatidyltransferase synthesizes phosphatidylglycerophosphate (PGP). Sixth, phosphatidylglycerophosphatase and protein-tyrosine phosphatase dephosphorylates PGP to form phosphatidylglycerol (PG). Last, cardiolipin synthase catalyzes the synthesis of cardiolipin by transferring a phosphatidyl group from a second CDP-diacylglycerol to PG. It requires a divalent metal cation cofactor.

## Reactions among these elements
1. Dihydroxyacetone phosphate + NADH => Glycerol 3-phosphate + NAD; catalyst: Glycerol-3-phosphate dehydrogenase [NAD(+)], cytoplasmic (GPD1)
2. Isotetradecanoyl-CoA + Glycerol 3-phosphate => Coenzyme A + LysoPA(i-14:0/0:0); catalyst: Glycerol-3-phosphate acyltransferase
3. LysoPA(i-14:0/0:0) + Isohexadecanoyl-CoA => PA(i-14:0/i-16:0) + Coenzyme A; catalyst: 1-Acyl-sn-glycerol-3-phosphate acyltransferase epsilon
4. Cytidine triphosphate + PA(i-14:0/i-16:0) => Pyrophosphate + CDP-DG(i-14:0/i-16:0); catalyst: Phosphatidate cytidylyltransferase 2
5. CDP-DG(i-14:0/i-16:0) + Glycerol 3-phosphate => PGP(i-14:0/i-16:0) + Cytidine monophosphate; catalyst: CDP-diacylglycerol--glycerol-3-phosphate 3-phosphatidyltransferase, mitochondrial

## Proteins
Glycerol-3-phosphate dehydrogenase [NAD(+)], cytoplasmic (GPD1, Q5EA88); Glycerol-3-phosphate dehydrogenase [NAD(+)], cytoplasmic (GPD1, Q2HJE6); Phosphatidate cytidylyltransferase 2 (CDS2, A0JNC1); CDP-diacylglycerol--glycerol-3-phosphate 3-phosphatidyltransferase, mitochondrial (PGS1, Q2KJ28); Glycerol-3-phosphate acyltransferase; 1-Acyl-sn-glycerol-3-phosphate acyltransferase epsilon; Phosphatidylglycerophosphatase and protein-tyrosine phosphatase 1; Cardiolipin synthase

## Genes in the diagram
GPAM, AGPAT4, PTPMT1, CRLS1

## Metabolites
CDP-DG(a-13:0/i-18:0); CDP-DG(i-14:0/i-16:0); Coenzyme A; Cytidine monophosphate; Cytidine triphosphate; Dihydroxyacetone phosphate; Glycerol 3-phosphate; Hydrogen Ion; Isohexadecanoyl-CoA; Isotetradecanoyl-CoA; LysoPA(i-14:0/0:0); NAD; NADH; PA(i-14:0/i-16:0); PG(16:0/16:0); PGP(i-14:0/i-16:0); Phosphate; Pyrophosphate; Water

## References
PMID 16305752, PMID 16276094, PMID 19393038